One subsystem of Lactobacillus plantarum strain WLPL04 (Tjmoutinho/Lactobacillus), a genome-scale metabolic model of Lactiplantibacillus plantarum: 4 reactions and 6 genes.
The model file names no subsystems; reactions are grouped by the subsystem or pathway that their identifiers have in BiGG, VMH, KEGG or MetaCyc, so a group may be only a fragment of its pathway.

reaction | equation | compartment | EC | gene rule | PMID
Palmitoyl-CoA:retinol O-acyltransferase | Palmitoyl-CoA + Retinol ⇌ CoA + Retinol palmitate | cytosol | 2.3.1.76 | 1590_._156_._peg_._1388 | -
Acyl-CoA:retinol O-acyltransferase | Retinol + Acyl-CoA ⇌ CoA + H+ + Retinyl ester | cytosol | 2.3.1.76 | 1590_._156_._peg_._1388 | -
Retinol:NAD+ oxidoreductase | NAD + Retinol ⇌ NADH + H+ + Retinal | cytosol | 1.1.1.1, 1.1.1.105 | 1590_._156_._peg_._1642 or 1590_._156_._peg_._224 or 1590_._156_._peg_._2446 or 1590_._156_._peg_._525 or 1590_._156_._peg_._591 | -
Palmitoyl-CoA:retinol O-acyltransferase | Palmitoyl-CoA + 11-cis-Retinol ⇌ CoA + 11-cis-Retinyl palmitate | cytosol | 2.3.1.76 | 1590_._156_._peg_._1388 | -

Genes: 1590_._156_._peg_._1388, 1590_._156_._peg_._1642, 1590_._156_._peg_._224, 1590_._156_._peg_._2446, 1590_._156_._peg_._525, 1590_._156_._peg_._591

Subsystem: Retinol metabolism